Reactions with no subsystem in Yarrowia lipolytica (part 3 of 4)
Subsystem of v4.1.2 (Halion1/dFBA-Y.lipo), a genome-scale metabolic model of Yarrowia lipolytica. It holds 679 reactions and 183 genes.

- 7,8-dihydropteroate [cytoplasm] <=> 7,8-dihydropteroate [mitochondrion]. dihydropteroate transport, no gene assigned. Modeling reaction required for intercellular transport, gene unknown
- dihydroxyacetone phosphate [mitochondrion] <=> dihydroxyacetone phosphate [cytoplasm]. dihydroxyacetone phosphate transport, no gene assigned. PMID 22672422. Modeling reaction required for intercellular transport, gene unknown
- dihydroxyacetone phosphate [cytoplasm] <=> dihydroxyacetone phosphate [endoplasmic reticulum membrane]. dihydroxyacetone phosphate transport, cytoplasm-ER membrane, no gene assigned. Modeling reaction required for intercellular transport, gene unknown
- dihydroxyacetone phosphate [cytoplasm] <=> dihydroxyacetone phosphate [lipid particle]. dihydroxyacetone phosphate transport, cytoplasm-lipid particle, no gene assigned. Modeling reaction required for intercellular transport, gene unknown
- diphosphate [cytoplasm] <=> diphosphate [peroxisome]. diphosphate transport, no gene assigned. Modeling reaction required for intercellular transport, gene unknown
- dolichyl phosphate [cytoplasm] <=> dolichyl phosphate [endoplasmic reticulum]. dolichol phosphate transport, no gene assigned. Modeling reaction required for intercellular transport, gene unknown
- dUDP [cytoplasm] <=> dUDP [nucleus]. dUDP diffusion, no gene assigned. Modeling reaction required for intercellular transport, gene unknown
- dUMP [cytoplasm] <=> dUMP [nucleus]. dUMP transport, no gene assigned. Modeling reaction required for intercellular transport, gene unknown
- farnesyl diphosphate [cytoplasm] <=> farnesyl diphosphate [mitochondrion]. farnesyl diphosphate transport, no gene assigned. Modeling reaction required for intercellular transport, gene unknown
- myristate [extracellular] <=> myristate [cytoplasm]. myristate (n-C14:0) transport, no gene assigned. Modeling reaction required for intercellular transport, gene unknown
- myristate [cytoplasm] <=> myristate [peroxisome]. fatty acid transport, no gene assigned. Modeling reaction required for intercellular transport, gene unknown
- myristate [cytoplasm] <=> myristate [endoplasmic reticulum membrane]. myristate transport, cytoplasm-ER membrane, no gene assigned. Modeling reaction required for intercellular transport, gene unknown
- myristate [endoplasmic reticulum membrane] <=> myristate [lipid particle]. myristate transport, ER membrane-lipid particle, no gene assigned. Modeling reaction required for intercellular transport, gene unknown
- formate [mitochondrion] => formate [cytoplasm]. formate transport, no gene assigned. Modeling reaction required for intercellular transport, gene unknown
- formate [extracellular] <=> formate [cytoplasm]. formate transport, no gene assigned. Modeling reaction required for intercellular transport, gene unknown
- fumarate => in the extracellular. fumarate(2-) exchange, encoded by YALI0E32901g or YALI0C15488g. Modeling reaction
- GDP [Golgi] <=> GDP [cytoplasm]. GDP transport, no gene assigned. Modeling reaction required for intercellular transport, gene unknown
- GDP [cytoplasm] <=> GDP [nucleus]. GDP transport, no gene assigned. Modeling reaction required for intercellular transport, gene unknown
- D-glucose [cytoplasm] <=> D-glucose [vacuole]. glucose transport, vacuolar, no gene assigned. Modeling reaction required for intercellular transport, gene unknown
- glycerol 3-phosphate [cytoplasm] <=> glycerol 3-phosphate [mitochondrion]. glycerol-3-phosphate shuttle, no gene assigned. PMID 22672422. Modeling reaction required for intercellular transport, gene unknown
- glycerol 3-phosphate [mitochondrion] <=> glycerol 3-phosphate [mitochondrial membrane]. glycerol 3-phosphate transport, mitochondrion-mitochondrial membrane, no gene assigned. Modeling reaction required for intercellular transport, gene unknown
- glycolaldehyde [extracellular] <=> glycolaldehyde [cytoplasm]. glycoaldehyde transport, no gene assigned. Modeling reaction required for intercellular transport, gene unknown
- glycolaldehyde [cytoplasm] <=> glycolaldehyde [mitochondrion]. glycoaldehyde transport, no gene assigned. Modeling reaction required for intercellular transport, gene unknown
- glyoxylate [cytoplasm] <=> glyoxylate [extracellular]. glyoxylate transport, no gene assigned. Modeling reaction required for intercellular transport, gene unknown
- glyoxylate [cytoplasm] <=> glyoxylate [peroxisome]. glyoxylate transport, no gene assigned. Modeling reaction required for intercellular transport, gene unknown
- guanosine [extracellular] => guanosine [cytoplasm]. guanosine transport, no gene assigned. Modeling reaction required for intercellular transport, gene unknown
- H+ [extracellular] => H+ [cytoplasm]. H+ diffusion, no gene assigned. Modeling reaction required for intercellular transport, gene unknown
- H+ [cytoplasm] <=> H+ [endoplasmic reticulum]. H+ diffusion, no gene assigned. Modeling reaction required for intercellular transport, gene unknown
- H+ [cytoplasm] <=> H+ [Golgi]. H+ diffusion, no gene assigned. Modeling reaction required for intercellular transport, gene unknown
- H+ [cytoplasm] <=> H+ [lipid particle]. H+ diffusion, no gene assigned. Modeling reaction required for intercellular transport, gene unknown
- H+ [cytoplasm] <=> H+ [nucleus]. H+ diffusion, no gene assigned. Modeling reaction required for intercellular transport, gene unknown
- H+ [cytoplasm] <=> H+ [peroxisome]. H+ diffusion, no gene assigned. Modeling reaction required for intercellular transport, gene unknown
- H+ [cytoplasm] <=> H+ [vacuole]. H+ diffusion, no gene assigned. Modeling reaction required for intercellular transport, gene unknown
- palmitate [extracellular] <=> palmitate [cytoplasm]. hexadecanoate (n-C16:0) transport, no gene assigned. Modeling reaction required for intercellular transport, gene unknown
- palmitate [cytoplasm] <=> palmitate [peroxisome]. fatty acid transport, no gene assigned. Modeling reaction required for intercellular transport, gene unknown
- palmitate [cytoplasm] <=> palmitate [endoplasmic reticulum membrane]. palmitate transport, cytoplasm-ER membrane, no gene assigned. Modeling reaction required for intercellular transport, gene unknown
- palmitate [cytoplasm] <=> palmitate [lipid particle]. hexadecanoate (n-C16:0) transport, cytoplasm-lipid particle, no gene assigned. Modeling reaction required for intercellular transport, gene unknown
- palmitate [cell envelope] <=> palmitate [cytoplasm]. palmitate transport, cell envelope-cytoplasm, no gene assigned. Modeling reaction required for intercellular transport, gene unknown
- palmitate [mitochondrial membrane] <=> palmitate [cytoplasm]. palmitate transport, mitochondrial membrane-cytoplasm, no gene assigned. Modeling reaction required for intercellular transport, gene unknown
- palmitoleate [extracellular] <=> palmitoleate [cytoplasm]. hexadecenoate (n-C16:1) transport, no gene assigned. Modeling reaction required for intercellular transport, gene unknown
- palmitoleate [cytoplasm] <=> palmitoleate [peroxisome]. fatty acid transport, no gene assigned. Modeling reaction required for intercellular transport, gene unknown
- palmitoleate [cytoplasm] <=> palmitoleate [endoplasmic reticulum membrane]. palmitoleate transport, cytoplasm-ER membrane, no gene assigned. Modeling reaction required for intercellular transport, gene unknown
- palmitoleate [cytoplasm] <=> palmitoleate [lipid particle]. hexadecenoate (n-C16:1) transport, cytoplasm-lipid particle, no gene assigned. Modeling reaction required for intercellular transport, gene unknown
- palmitoleate [cell envelope] <=> palmitoleate [cytoplasm]. palmitoleate transport, cell envelope-cytoplasm, no gene assigned. Modeling reaction required for intercellular transport, gene unknown
- hydrogen peroxide [cytoplasm] <=> hydrogen peroxide [nucleus]. hydrogen peroxide transport, no gene assigned. Modeling reaction required for intercellular transport, gene unknown
- 3-hydroxy-3-methylglutaryl-CoA [cytoplasm] <=> 3-hydroxy-3-methylglutaryl-CoA [mitochondrion]. hydroxymethylglutaryl-CoA transport, no gene assigned. Modeling reaction required for intercellular transport, gene unknown
- hypoxanthine [extracellular] <=> hypoxanthine [cytoplasm]. hypoxanthine transport, no gene assigned. Modeling reaction required for intercellular transport, gene unknown
- indol-3-ylacetaldehyde [cytoplasm] <=> indol-3-ylacetaldehyde [mitochondrion]. indole-3-acetaldehyde transport, no gene assigned. Modeling reaction required for intercellular transport, gene unknown
- indol-3-ylacetaldehyde [cytoplasm] <=> indol-3-ylacetaldehyde [extracellular]. indole-3-acetaldehyde transport, no gene assigned. Modeling reaction required for intercellular transport, gene unknown
- indole-3-acetate [cytoplasm] <=> indole-3-acetate [mitochondrion]. indole-3-acetate transport, no gene assigned. Modeling reaction required for intercellular transport, gene unknown
- inosine [extracellular] => inosine [cytoplasm]. inosine transport, no gene assigned. Modeling reaction required for intercellular transport, gene unknown
- inositol-P-ceramide A (C24) [Golgi] <=> inositol-P-ceramide A (C24) [endoplasmic reticulum]. IPC transport, no gene assigned. Modeling reaction required for intercellular transport, gene unknown
- inositol-P-ceramide B (C24) [Golgi] <=> inositol-P-ceramide B (C24) [endoplasmic reticulum]. IPC transport, no gene assigned. Modeling reaction required for intercellular transport, gene unknown
- inositol-P-ceramide B' (C24) [Golgi] <=> inositol-P-ceramide B' (C24) [endoplasmic reticulum]. IPC transport, no gene assigned. Modeling reaction required for intercellular transport, gene unknown
- inositol-P-ceramide C (C24) [Golgi] <=> inositol-P-ceramide C (C24) [endoplasmic reticulum]. IPC transport, no gene assigned. Modeling reaction required for intercellular transport, gene unknown
- inositol-P-ceramide D (C24) [Golgi] <=> inositol-P-ceramide D (C24) [endoplasmic reticulum]. IPC transport, no gene assigned. Modeling reaction required for intercellular transport, gene unknown
- inositol-P-ceramide A (C26) [Golgi] <=> inositol-P-ceramide A (C26) [endoplasmic reticulum]. IPC transport, no gene assigned. Modeling reaction required for intercellular transport, gene unknown
- inositol-P-ceramide B (C26) [Golgi] <=> inositol-P-ceramide B (C26) [endoplasmic reticulum]. IPC transport, no gene assigned. Modeling reaction required for intercellular transport, gene unknown
- inositol-P-ceramide B' (C26) [Golgi] <=> inositol-P-ceramide B' (C26) [endoplasmic reticulum]. IPC transport, no gene assigned. Modeling reaction required for intercellular transport, gene unknown
- inositol-P-ceramide C (C26) [Golgi] <=> inositol-P-ceramide C (C26) [endoplasmic reticulum]. IPC transport, no gene assigned. Modeling reaction required for intercellular transport, gene unknown
- inositol-P-ceramide D (C26) [Golgi] <=> inositol-P-ceramide D (C26) [endoplasmic reticulum]. IPC transport, no gene assigned. Modeling reaction required for intercellular transport, gene unknown
- L-alanine [mitochondrion] => L-alanine [cytoplasm]. L-alanine transport, no gene assigned. Modeling reaction required for intercellular transport, gene unknown
- L-arabinitol [extracellular] <=> L-arabinitol [cytoplasm]. L-arabinitol transport, no gene assigned. Modeling reaction required for intercellular transport, gene unknown
- L-arabinose [extracellular] <=> L-arabinose [cytoplasm]. L-arabinoase transport, no gene assigned. Modeling reaction required for intercellular transport, gene unknown
- (R)-carnitine [mitochondrion] => (R)-carnitine [cytoplasm]. L-carnitine transport, no gene assigned. Modeling reaction required for intercellular transport, gene unknown
- erythro-4-hydroxy-L-glutamic acid [cytoplasm] <=> erythro-4-hydroxy-L-glutamic acid [mitochondrion]. L-erythro-4-hydroxyglutamate transport, no gene assigned. Modeling reaction required for intercellular transport, gene unknown
- erythro-4-hydroxy-L-glutamic acid [cytoplasm] <=> erythro-4-hydroxy-L-glutamic acid [peroxisome]. L-erythro-4-hydroxyglutamate transport, no gene assigned. Modeling reaction required for intercellular transport, gene unknown
- L-glutamic 5-semialdehyde <=> 1-pyrroline-5-carboxylate + H+ + H2O in the cytoplasm. L-glutamate 5-semialdehyde dehydratase, no gene assigned. Identified by MENECO to produce biomass components
- L-homoserine [extracellular] <=> L-homoserine [cytoplasm]. L-homoserine transport, no gene assigned. Modeling reaction required for intercellular transport, gene unknown
- L-isoleucine [mitochondrion] => L-isoleucine [cytoplasm]. L-isoleucine transport, no gene assigned. Modeling reaction required for intercellular transport, gene unknown
- L-glucitol [extracellular] <=> L-glucitol [cytoplasm]. L-sorbitol transport, no gene assigned. Modeling reaction required for intercellular transport, gene unknown
- L-sorbose [extracellular] <=> L-sorbose [cytoplasm]. L-sorbose transport, no gene assigned. Modeling reaction required for intercellular transport, gene unknown
- inositol phosphomannosylinositol phosphoceramide A (C24) [Golgi] <=> inositol phosphomannosylinositol phosphoceramide A (C24) [endoplasmic reticulum]. M(IP)2C transport, no gene assigned. Modeling reaction required for intercellular transport, gene unknown
- inositol phosphomannosylinositol phosphoceramide B (C24) [Golgi] <=> inositol phosphomannosylinositol phosphoceramide B (C24) [endoplasmic reticulum]. M(IP)2C transport, no gene assigned. Modeling reaction required for intercellular transport, gene unknown
- inositol phosphomannosylinositol phosphoceramide B' (C24) [Golgi] <=> inositol phosphomannosylinositol phosphoceramide B' (C24) [endoplasmic reticulum]. M(IP)2C transport, no gene assigned. Modeling reaction required for intercellular transport, gene unknown
- inositol phosphomannosylinositol phosphoceramide C (C24) [Golgi] <=> inositol phosphomannosylinositol phosphoceramide C (C24) [endoplasmic reticulum]. M(IP)2C transport, no gene assigned. Modeling reaction required for intercellular transport, gene unknown
- inositol phosphomannosylinositol phosphoceramide D (C24) [Golgi] <=> inositol phosphomannosylinositol phosphoceramide D (C24) [endoplasmic reticulum]. M(IP)2C transport, no gene assigned. Modeling reaction required for intercellular transport, gene unknown
- inositol phosphomannosylinositol phosphoceramide A (C26) [Golgi] <=> inositol phosphomannosylinositol phosphoceramide A (C26) [endoplasmic reticulum]. M(IP)2C transport, no gene assigned. Modeling reaction required for intercellular transport, gene unknown
- inositol phosphomannosylinositol phosphoceramide B (C26) [Golgi] <=> inositol phosphomannosylinositol phosphoceramide B (C26) [endoplasmic reticulum]. M(IP)2C transport, no gene assigned. Modeling reaction required for intercellular transport, gene unknown
- inositol phosphomannosylinositol phosphoceramide B' (C26) [Golgi] <=> inositol phosphomannosylinositol phosphoceramide B' (C26) [endoplasmic reticulum]. M(IP)2C transport, no gene assigned. Modeling reaction required for intercellular transport, gene unknown
- inositol phosphomannosylinositol phosphoceramide C (C26) [Golgi] <=> inositol phosphomannosylinositol phosphoceramide C (C26) [endoplasmic reticulum]. M(IP)2C transport, no gene assigned. Modeling reaction required for intercellular transport, gene unknown
- inositol phosphomannosylinositol phosphoceramide D (C26) [Golgi] <=> inositol phosphomannosylinositol phosphoceramide D (C26) [endoplasmic reticulum]. M(IP)2C transport, no gene assigned. Modeling reaction required for intercellular transport, gene unknown
- mannan [cytoplasm] <=> mannan [endoplasmic reticulum]. mannan transport, no gene assigned. Modeling reaction required for intercellular transport, gene unknown
- L-methionine [mitochondrion] => L-methionine [cytoplasm]. methionine transport, no gene assigned. Modeling reaction required for intercellular transport, gene unknown
- mannosylinositol phosphorylceramide A (C24) [Golgi] <=> mannosylinositol phosphorylceramide A (C24) [endoplasmic reticulum]. MIPC transport, no gene assigned. Modeling reaction required for intercellular transport, gene unknown
- mannosylinositol phosphorylceramide B (C24) [Golgi] <=> mannosylinositol phosphorylceramide B (C24) [endoplasmic reticulum]. MIPC transport, no gene assigned. Modeling reaction required for intercellular transport, gene unknown
- mannosylinositol phosphorylceramide B' (C24) [Golgi] <=> mannosylinositol phosphorylceramide B' (C24) [endoplasmic reticulum]. MIPC transport, no gene assigned. Modeling reaction required for intercellular transport, gene unknown
- mannosylinositol phosphorylceramide C (C24) [Golgi] <=> mannosylinositol phosphorylceramide C (C24) [endoplasmic reticulum]. MIPC transport, no gene assigned. Modeling reaction required for intercellular transport, gene unknown
- mannosylinositol phosphorylceramide D (C24) [Golgi] <=> mannosylinositol phosphorylceramide D (C24) [endoplasmic reticulum]. MIPC transport, no gene assigned. Modeling reaction required for intercellular transport, gene unknown
- mannosylinositol phosphorylceramide A (C26) [Golgi] <=> mannosylinositol phosphorylceramide A (C26) [endoplasmic reticulum]. MIPC transport, no gene assigned. Modeling reaction required for intercellular transport, gene unknown
- mannosylinositol phosphorylceramide B (C26) [Golgi] <=> mannosylinositol phosphorylceramide B (C26) [endoplasmic reticulum]. MIPC transport, no gene assigned. Modeling reaction required for intercellular transport, gene unknown
- mannosylinositol phosphorylceramide B' (C26) [Golgi] <=> mannosylinositol phosphorylceramide B' (C26) [endoplasmic reticulum]. MIPC transport, no gene assigned. Modeling reaction required for intercellular transport, gene unknown
- mannosylinositol phosphorylceramide C (C26) [Golgi] <=> mannosylinositol phosphorylceramide C (C26) [endoplasmic reticulum]. MIPC transport, no gene assigned. Modeling reaction required for intercellular transport, gene unknown
- mannosylinositol phosphorylceramide D (C26) [Golgi] <=> mannosylinositol phosphorylceramide D (C26) [endoplasmic reticulum]. MIPC transport, no gene assigned. Modeling reaction required for intercellular transport, gene unknown
- NADPH [cytoplasm] <=> NADPH [endoplasmic reticulum]. NADPH transport, no gene assigned. Modeling reaction required for intercellular transport, gene unknown
- ammonium [cytoplasm] <=> ammonium [mitochondrion]. NH3 transport, no gene assigned. Modeling reaction required for intercellular transport, gene unknown
- nicotinamide [cytoplasm] <=> nicotinamide [nucleus]. nicotinamide diffusion, no gene assigned. Modeling reaction required for intercellular transport, gene unknown
- NMN [extracellular] => NMN [cytoplasm]. NMN transport, no gene assigned. Modeling reaction required for intercellular transport, gene unknown
- NMN [cytoplasm] <=> NMN [nucleus]. NMN transport, no gene assigned. Modeling reaction required for intercellular transport, gene unknown
- NMN [cytoplasm] <=> NMN [peroxisome]. NMN transport, no gene assigned. Modeling reaction required for intercellular transport, gene unknown
- oxygen [cytoplasm] <=> oxygen [endoplasmic reticulum]. O2 transport, no gene assigned. Modeling reaction required for intercellular transport, gene unknown
- oxygen [cytoplasm] <=> oxygen [mitochondrion]. O2 transport, no gene assigned. Modeling reaction required for intercellular transport, gene unknown
- oxygen [extracellular] <=> oxygen [cytoplasm]. O2 transport, no gene assigned. Modeling reaction required for intercellular transport, gene unknown
- oxygen [cytoplasm] <=> oxygen [peroxisome]. O2 transport, no gene assigned. Modeling reaction required for intercellular transport, gene unknown
- stearate [extracellular] <=> stearate [cytoplasm]. octadecanoate (n-C18:0) transport, no gene assigned. Modeling reaction required for intercellular transport, gene unknown
- stearate [cytoplasm] <=> stearate [peroxisome]. octadecanoate (n-C18:0) transport, no gene assigned. PMID 8993619. Modeling reaction required for intercellular transport, gene unknown
- stearate [cytoplasm] <=> stearate [endoplasmic reticulum membrane]. stearate transport, cytoplasm-ER membrane, no gene assigned. Modeling reaction required for intercellular transport, gene unknown
- stearate [cytoplasm] <=> stearate [lipid particle]. octadecanoate (n-C18:0) transport, cytoplasm-lipid particle, no gene assigned. Modeling reaction required for intercellular transport, gene unknown
- stearate [cell envelope] <=> stearate [cytoplasm]. stearate transport, cell envelope-cytoplasm, no gene assigned. Modeling reaction required for intercellular transport, gene unknown
- stearate [mitochondrial membrane] <=> stearate [cytoplasm]. stearate transport, mitochondrial membrane-cytoplasm, no gene assigned. Modeling reaction required for intercellular transport, gene unknown
- oxaloacetate [cytoplasm] <=> oxaloacetate [extracellular]. oxaloacetate transport, no gene assigned. Modeling reaction required for intercellular transport, gene unknown
- palmitoyl-CoA [cytoplasm] <=> palmitoyl-CoA [endoplasmic reticulum]. palmitoyl-CoA transport, no gene assigned. Modeling reaction required for intercellular transport, gene unknown
- pantetheine 4'-phosphate [cytoplasm] <=> pantetheine 4'-phosphate [mitochondrion]. panthetheine 4'-phosphate transport, no gene assigned. Modeling reaction required for intercellular transport, gene unknown
- phenylacetaldehyde [cytoplasm] <=> phenylacetaldehyde [extracellular]. phenylacetaldehyde transport, no gene assigned. Modeling reaction required for intercellular transport, gene unknown
- phenylacetaldehyde [cytoplasm] <=> phenylacetaldehyde [mitochondrion]. phenylacetaldehyde transport, no gene assigned. Modeling reaction required for intercellular transport, gene unknown
- phosphate [cytoplasm] <=> phosphate [vacuole]. phosphate transport, no gene assigned. Modeling reaction required for intercellular transport, gene unknown
- protoporphyrinogen [cytoplasm] <=> protoporphyrinogen [mitochondrion]. protoporphyrinogen IX transport, no gene assigned. Modeling reaction required for intercellular transport, gene unknown
- PRPP [cytoplasm] <=> PRPP [mitochondrion]. PRPP transport, no gene assigned. Modeling reaction required for intercellular transport, gene unknown
- diphosphate [cytoplasm] <=> diphosphate [mitochondrion]. pyrophosphate transport, no gene assigned. Modeling reaction required for intercellular transport, gene unknown
- quinolinate [cytoplasm] <=> quinolinate [mitochondrion]. quinolinate transport, no gene assigned. Modeling reaction required for intercellular transport, gene unknown
- TRX1 [cytoplasm] <=> TRX1 [peroxisome]. reduced thioredoxin transport, no gene assigned. Modeling reaction required for intercellular transport, gene unknown
- riboflavin [extracellular] => riboflavin [cytoplasm]. riboflavin transport, no gene assigned. Modeling reaction required for intercellular transport, gene unknown
- riboflavin [cytoplasm] => riboflavin [mitochondrion]. riboflavin transport, no gene assigned. Modeling reaction required for intercellular transport, gene unknown
- D-ribose [extracellular] => D-ribose [cytoplasm]. ribose transporter, no gene assigned. Modeling reaction required for intercellular transport, gene unknown
- squalene [cytoplasm] <=> squalene [endoplasmic reticulum]. squalene transport, no gene assigned. Modeling reaction required for intercellular transport, gene unknown
- (S)-2,3-epoxysqualene [endoplasmic reticulum] <=> (S)-2,3-epoxysqualene [cytoplasm]. squalene-2,3-epoxide transport, no gene assigned. Modeling reaction required for intercellular transport, gene unknown
- thymidine [extracellular] => thymidine [cytoplasm]. thymidine transport, no gene assigned. Modeling reaction required for intercellular transport, gene unknown
- H+ [cytoplasm] + trehalose [cytoplasm] <=> H+ [extracellular] + trehalose [extracellular]. trehalose transporter, encoded by YALI0A14212g or YALI0B00396g. PMID 10957961. Reaction included due to orthology with S. cerevisiae gene, added by getModelFromHomology
- trehalose [cytoplasm] <=> trehalose [vacuole]. trehalose vacuolar transport, no gene assigned. Modeling reaction required for intercellular transport, gene unknown
- tryptophol [cytoplasm] <=> tryptophol [extracellular]. tryptophol transport, no gene assigned. Modeling reaction required for intercellular transport, gene unknown
- tryptophol [cytoplasm] <=> tryptophol [mitochondrion]. tryptophol transport, no gene assigned. Modeling reaction required for intercellular transport, gene unknown
- H2O [cytoplasm] <=> H2O [endoplasmic reticulum]. water diffusion, no gene assigned. Modeling reaction required for intercellular transport, gene unknown
- H2O [cytoplasm] <=> H2O [Golgi]. water diffusion, no gene assigned. Modeling reaction required for intercellular transport, gene unknown
- H2O [cytoplasm] <=> H2O [mitochondrion]. water diffusion, no gene assigned. Modeling reaction required for intercellular transport, gene unknown
- H2O [cytoplasm] <=> H2O [nucleus]. water diffusion, no gene assigned. Modeling reaction required for intercellular transport, gene unknown
- H2O [cytoplasm] <=> H2O [peroxisome]. water diffusion, no gene assigned. Modeling reaction required for intercellular transport, gene unknown
- H2O [cytoplasm] <=> H2O [vacuole]. water diffusion, no gene assigned. Modeling reaction required for intercellular transport, gene unknown
- 9H-xanthine [extracellular] <=> 9H-xanthine [cytoplasm]. xanthine transport, no gene assigned. Modeling reaction required for intercellular transport, gene unknown
- 9H-xanthine + PRPP => diphosphate + xanthosine-5-phosphate in the cytoplasm. xanthine phosphoribosyltransferase (EC 2.4.2.-), encoded by YALI0E16753g. Reaction included due to orthology and bidirectional BLAST with S. cerevisiae gene, added by getModelFromHomology
- xanthosine [extracellular] => xanthosine [cytoplasm]. xanthosine transport, no gene assigned. Modeling reaction required for intercellular transport, gene unknown
- xylitol [extracellular] <=> xylitol [cytoplasm]. xylitol transport, no gene assigned. Modeling reaction required for intercellular transport, gene unknown
- coenzyme A [cytoplasm] <=> coenzyme A [lipid particle]. coenzyme A transport, no gene assigned. PMID 22672422. Modeling reaction required for intercellular transport, gene unknown
- 14-demethyllanosterol [extracellular] <=> 14-demethyllanosterol [cytoplasm]. 14-demethyllanosterol transport, no gene assigned. Modeling reaction required for intercellular transport, gene unknown
- ergosta-5,7,22,24(28)-tetraen-3beta-ol [extracellular] <=> ergosta-5,7,22,24(28)-tetraen-3beta-ol [cytoplasm]. ergosta-5,7,22,24(28)-tetraen-3beta-ol transport, no gene assigned. Modeling reaction required for intercellular transport, gene unknown
- ergosta-5,7,22,24(28)-tetraen-3beta-ol [cytoplasm] <=> ergosta-5,7,22,24(28)-tetraen-3beta-ol [endoplasmic reticulum]. ergosta-5,6,22,24,(28)-tetraen-3beta-ol transport, no gene assigned. Modeling reaction required for intercellular transport, gene unknown
- 3-hydroxybutanoyl-ACP <=> H2O + trans-but-2-enoyl-ACP in the mitochondrion. 3-hydroxyacyl-thioester dehydratase (trans-but-2-enoyl-ACP) (EC 4.2.1.-), encoded by YALI0A19096g. PMID 15387819. Reaction included due to orthology with S. cerevisiae gene, added by getModelFromHomology
- 3-hydroxyhexanoyl-ACP <=> H2O + trans-hex-2-enoyl-ACP in the mitochondrion. 3-hydroxyacyl-thioester dehydratase (trans-hex-2-enoyl-ACP) (EC 4.2.1.-), encoded by YALI0A19096g. PMID 15387819. Reaction included due to orthology with S. cerevisiae gene, added by getModelFromHomology
- 3-hydroxyoctanoyl-ACP <=> H2O + trans-oct-2-enoyl-ACP in the mitochondrion. 3-hydroxyacyl-thioester dehydratase (trans-oct-2-enoyl-ACP) (EC 4.2.1.-), encoded by YALI0A19096g. PMID 15387819. Reaction included due to orthology with S. cerevisiae gene, added by getModelFromHomology
- octanoate [extracellular] <=> octanoate [cytoplasm]. octanoate (n-C8:0) transport, no gene assigned. Modeling reaction required for intercellular transport, gene unknown
- octanoate [cytoplasm] <=> octanoate [peroxisome]. fatty acid transport, no gene assigned. Modeling reaction required for intercellular transport, gene unknown
- decanoate [extracellular] <=> decanoate [cytoplasm]. decanoate (n-C10:0) transport, no gene assigned. Modeling reaction required for intercellular transport, gene unknown
- decanoate [cytoplasm] <=> decanoate [peroxisome]. fatty acid transport, no gene assigned. Modeling reaction required for intercellular transport, gene unknown
- laurate [extracellular] <=> laurate [cytoplasm]. laurate (n-C12:0) transport, no gene assigned. Modeling reaction required for intercellular transport, gene unknown
- laurate [cytoplasm] <=> laurate [peroxisome]. fatty acid transport, no gene assigned. Modeling reaction required for intercellular transport, gene unknown
- laurate [cytoplasm] <=> laurate [endoplasmic reticulum membrane]. laurate transport, cytoplasm-ER membrane, no gene assigned. Modeling reaction required for intercellular transport, gene unknown
- laurate [endoplasmic reticulum membrane] <=> laurate [lipid particle]. laurate transport, ER membrane-lipid particle, no gene assigned. Modeling reaction required for intercellular transport, gene unknown
- butyrate [extracellular] <=> butyrate [cytoplasm]. butyrate (n-C4:0) transport, no gene assigned. Modeling reaction required for intercellular transport, gene unknown
- butyrate [cytoplasm] <=> butyrate [peroxisome]. butyrate (n-C4:0) transport, cytoplasm-peroxisome, no gene assigned. Modeling reaction required for intercellular transport, gene unknown
- hexanoate [extracellular] <=> hexanoate [cytoplasm]. hexanoate (n-C6:0) transport, no gene assigned. Modeling reaction required for intercellular transport, gene unknown
- hexanoate [cytoplasm] <=> hexanoate [peroxisome]. hexanoate (n-C6:0) transport, cytoplasm-peroxisome, no gene assigned. Modeling reaction required for intercellular transport, gene unknown
- oleate [extracellular] <=> oleate [cytoplasm]. octadecenoate (n-C18:1) transport, no gene assigned. Modeling reaction required for intercellular transport, gene unknown
- oleate [cytoplasm] <=> oleate [peroxisome]. octadecenoate (n-C18:1) transport, cytoplasm-peroxisome, no gene assigned. Modeling reaction required for intercellular transport, gene unknown
- oleate [cytoplasm] <=> oleate [endoplasmic reticulum membrane]. oleate transport, cytoplasm-ER membrane, no gene assigned. Modeling reaction required for intercellular transport, gene unknown
- oleate [cytoplasm] <=> oleate [lipid particle]. octadecenoate (n-C18:1) transport, cytoplasm-lipid particle, no gene assigned. Modeling reaction required for intercellular transport, gene unknown
- oleate [cell envelope] <=> oleate [cytoplasm]. oleate transport, cell envelope-cytoplasm, no gene assigned. Modeling reaction required for intercellular transport, gene unknown
- coenzyme A + ATP + behenate <=> docosanoyl-CoA + AMP + diphosphate in the endoplasmic reticulum membrane. fatty-acid--CoA ligase (behenate), ER membrane, encoded by YALI0E16016g. PMID 22345606. Reaction included due to orthology and bidirectional BLAST with S. cerevisiae gene, added by getModelFromHomology
- docosanoyl-CoA [cytoplasm] <=> docosanoyl-CoA [endoplasmic reticulum membrane]. docosanoyl-CoA transport, cytoplasm-ER membrane, no gene assigned. Modeling reaction required for intercellular transport, gene unknown
- coenzyme A + ATP + behenate <=> diphosphate + AMP + docosanoyl-CoA in the lipid particle. fatty-acid--CoA ligase (behenate), lipid particle, encoded by YALI0E16016g. PMID 22345606. Reaction included due to orthology and bidirectional BLAST with S. cerevisiae gene, added by getModelFromHomology
- docosanoyl-CoA [lipid particle] <=> docosanoyl-CoA [cytoplasm]. docosanoyl-CoA transport, lipid particle-cytoplasm, no gene assigned. Modeling reaction required for intercellular transport, gene unknown
- docosanoyl-CoA [cell envelope] <=> docosanoyl-CoA [cytoplasm]. docosanoyl-CoA transport, cell envelope-cytoplasm, no gene assigned. Modeling reaction required for intercellular transport, gene unknown
- H2O + trans-dec-2-enoyl-CoA => (R)-3-hydroxydecanoyl-CoA in the peroxisome. 2-enoyl-CoA hydratase (3-hydroxydecanoyl-CoA) (EC 1.1.1.n12, 4.2.1.119), encoded by YALI0E15378g. PMID 12697341. Reaction included due to bidirectional BLAST with S. cerevisiae gene, added by getModelFromHomology
- NAD + (R)-3-hydroxydecanoyl-CoA => 3-oxodecanoyl-CoA + H+ + NADH in the peroxisome. 3-hydroxyacyl-CoA dehydrogenase (3-oxodecanoyl-CoA) (EC 1.1.1.n12, 4.2.1.119), encoded by YALI0E15378g. PMID 12697341. Reaction included due to bidirectional BLAST with S. cerevisiae gene, added by getModelFromHomology
- H2O + trans-dodec-2-enoyl-CoA => (R)-3-hydroxylauroyl-CoA in the peroxisome. 2-enoyl-CoA hydratase (3-hydroxydodecanoyl-CoA) (EC 1.1.1.n12, 4.2.1.119), encoded by YALI0E15378g. PMID 12697341. Reaction included due to bidirectional BLAST with S. cerevisiae gene, added by getModelFromHomology
- NAD + (R)-3-hydroxylauroyl-CoA => 3-oxolauroyl-CoA + H+ + NADH in the peroxisome. 3-hydroxyacyl-CoA dehydrogenase (3-oxododecanoyl-CoA) (EC 1.1.1.n12, 4.2.1.119), encoded by YALI0E15378g. PMID 12697341. Reaction included due to bidirectional BLAST with S. cerevisiae gene, added by getModelFromHomology
- H2O + trans-tetradec-2-enoyl-CoA => (S)-3-hydroxytetradecanoyl-CoA in the peroxisome. 2-enoyl-CoA hydratase (3-hydroxytetradecanoyl-CoA) (EC 1.1.1.n12, 4.2.1.119), encoded by YALI0E15378g. PMID 12697341. Reaction included due to bidirectional BLAST with S. cerevisiae gene, added by getModelFromHomology
- NAD + (S)-3-hydroxytetradecanoyl-CoA => 3-oxotetradecanoyl-CoA + H+ + NADH in the peroxisome. 3-hydroxyacyl-CoA dehydrogenase (3-oxotetradecanoyl-CoA) (EC 1.1.1.n12, 4.2.1.119), encoded by YALI0E15378g. Reaction included due to bidirectional BLAST with S. cerevisiae gene, added by getModelFromHomology
- H2O + hexadec-2-enoyl-CoA => (S)-3-hydroxypalmitoyl-CoA in the peroxisome. 2-enoyl-CoA hydratase (3-hydroxyhexadecanoyl-CoA) (EC 1.1.1.n12, 4.2.1.119), encoded by YALI0E15378g. PMID 12697341. Reaction included due to bidirectional BLAST with S. cerevisiae gene, added by getModelFromHomology
- NAD + (S)-3-hydroxypalmitoyl-CoA => 3-oxopalmitoyl-CoA + H+ + NADH in the peroxisome. 3-hydroxyacyl-CoA dehydrogenase (3-oxohexadecanoyl-CoA) (EC 1.1.1.n12, 4.2.1.119), encoded by YALI0E15378g. PMID 12697341. Reaction included due to bidirectional BLAST with S. cerevisiae gene, added by getModelFromHomology
- H2O + trans-octadec-2-enoyl-CoA => 3-hydroxyoctadecanoyl-CoA in the peroxisome. 2-enoyl-CoA hydratase (3-hydroxyoctadecanoyl-CoA) (EC 1.1.1.n12, 4.2.1.119), encoded by YALI0E15378g. PMID 12697341. Reaction included due to bidirectional BLAST with S. cerevisiae gene, added by getModelFromHomology
- NAD + 3-hydroxyoctadecanoyl-CoA => 3-oxooctadecanoyl-CoA + H+ + NADH in the peroxisome. 3-hydroxyacyl-CoA dehydrogenase (3-oxooctadecanoyl-CoA) (EC 1.1.1.n12, 4.2.1.119), encoded by YALI0E15378g. PMID 12697341. Reaction included due to bidirectional BLAST with S. cerevisiae gene, added by getModelFromHomology
- H2O + trans-hexacos-2-enoyl-CoA => (S)-3-hydroxyhexacosanoyl-CoA in the peroxisome. 2-enoyl-CoA hydratase (3-hydroxyhexacosanoyl-CoA) (EC 1.1.1.n12, 4.2.1.119), encoded by YALI0E15378g. PMID 12697341. Reaction included due to bidirectional BLAST with S. cerevisiae gene, added by getModelFromHomology
- NAD + (S)-3-hydroxyhexacosanoyl-CoA => 3-oxohexacosanoyl-CoA + H+ + NADH in the peroxisome. 3-hydroxyacyl-CoA dehydrogenase (3-oxohexacosanoyl-CoA) (EC 1.1.1.n12, 4.2.1.119), encoded by YALI0E15378g. PMID 12697341. Reaction included due to bidirectional BLAST with S. cerevisiae gene, added by getModelFromHomology
- H2O + trans-but-2-enoyl-CoA => (R)-3-hydroxybutanoyl-CoA in the peroxisome. 2-enoyl-CoA hydratase (3-hydroxybutanoyl-CoA) (EC 1.1.1.n12, 4.2.1.119), encoded by YALI0E15378g. PMID 12697341. Reaction included due to bidirectional BLAST with S. cerevisiae gene, added by getModelFromHomology
- NAD + (R)-3-hydroxybutanoyl-CoA => H+ + acetoacetyl-CoA + NADH in the peroxisome. 3-hydroxyacyl-CoA dehydrogenase (3-oxobutanoyl-CoA) (EC 1.1.1.n12, 4.2.1.119), encoded by YALI0E15378g. PMID 12697341. Reaction included due to bidirectional BLAST with S. cerevisiae gene, added by getModelFromHomology
- H2O + trans-hex-2-enoyl-CoA => (R)-3-hydroxyhexanoyl-CoA in the peroxisome. 2-enoyl-CoA hydratase (3-hydroxyhexanoyl-CoA) (EC 1.1.1.n12, 4.2.1.119), encoded by YALI0E15378g. PMID 12697341. Reaction included due to bidirectional BLAST with S. cerevisiae gene, added by getModelFromHomology
- NAD + (R)-3-hydroxyhexanoyl-CoA => H+ + 3-oxohexanoyl-CoA + NADH in the peroxisome. 3-hydroxyacyl-CoA dehydrogenase (3-oxohexanoyl-CoA) (EC 1.1.1.n12, 4.2.1.119), encoded by YALI0E15378g. PMID 12697341. Reaction included due to bidirectional BLAST with S. cerevisiae gene, added by getModelFromHomology
- H2O + trans-oct-2-enoyl-CoA => (R)-3-hydroxyoctanoyl-CoA in the peroxisome. 2-enoyl-CoA hydratase (3-hydroxyoctanoyl-CoA) (EC 1.1.1.n12, 4.2.1.119), encoded by YALI0E15378g. PMID 12697341. Reaction included due to bidirectional BLAST with S. cerevisiae gene, added by getModelFromHomology
- NAD + (R)-3-hydroxyoctanoyl-CoA => H+ + 3-oxooctanoyl-CoA + NADH in the peroxisome. 3-hydroxyacyl-CoA dehydrogenase (3-oxooctanoyl-CoA) (EC 1.1.1.n12, 4.2.1.119), encoded by YALI0E15378g. PMID 12697341. Reaction included due to bidirectional BLAST with S. cerevisiae gene, added by getModelFromHomology